A KEGG organism pathway
Organism: Shewanella sp. W3-18-1 (Prokaryotes > Bacteria > other Gammaproteobacteria > Shewanella)
The steps and any description are KEGG's general ones. This genome's genes are matched to them by orthology.

## Genes
Sputw3181_3022: NUDIX hydrolase [K08311; EC 3.6.1.-]
Sputw3181_2449: RNAse E [K08300; EC 3.1.26.12]
Sputw3181_0507: DEAD/DEAH box helicase domain protein [K03732; EC 5.6.2.7]
Sputw3181_1255: enolase [K01689; EC 4.2.1.11]
Sputw3181_1075: Polyribonucleotide nucleotidyltransferase [K00962; EC 2.7.7.8]
Sputw3181_0836: DEAD/DEAH box helicase domain protein [K11927; EC 5.6.2.7]
Sputw3181_2850: DEAD/DEAH box helicase domain protein [K11927; EC 5.6.2.7]
Sputw3181_2969: DEAD/DEAH box helicase domain protein [K11927; EC 5.6.2.7]
Sputw3181_1294: DEAD/DEAH box helicase domain protein [K11927; EC 5.6.2.7]
Sputw3181_1513: DEAD/DEAH box helicase domain protein [K11927; EC 5.6.2.7]
Sputw3181_2256: DEAD/DEAH box helicase domain protein [K11927; EC 5.6.2.7]
Sputw3181_3426: RNAse R [K12573; EC 3.1.13.1]
Sputw3181_3537: DEAD/DEAH box helicase domain protein [K05592; EC 5.6.2.7]
Sputw3181_0372: ATP-dependent DNA helicase RecQ [K03654; EC 5.6.2.4]
Sputw3181_1988: ATP-dependent DNA helicase, RecQ family [K03654; EC 5.6.2.4]
Sputw3181_0505: transcription termination factor Rho [K03628]
Sputw3181_0976: chaperone protein DnaK [K04043]
Sputw3181_3469: chaperonin GroEL [K04077; EC 5.6.1.7]
Sputw3181_0661: RNA-binding protein Hfq [K03666]
Sputw3181_2292: Polyphosphate kinase [K00937; EC 2.7.4.1]
Sputw3181_0813: poly(A) polymerase [K00970; EC 2.7.7.19]

This pathway is RNA degradation - Shewanella sp. W3-18-1.
KEGG pathway shw03018
Class: Genetic Information Processing > Folding, sorting and degradation
